S-Adenosyl-L-Methionine Biosynthesis (SMP0428133)

Organism: Bacteroides sp. 3_1_33FAA
Category: Metabolite Pathway / Metabolic
Propagated by homology from SMP0000857

Description:
S-adenosyl-L-methionine biosynthesis(SAM) is synthesized in the cytosol of the cell from L-methionine and ATP. This reaction is catalyzed by methionine adenosyltransferase. L methione is taken up from the environment through a complex reaction coupled transport and then proceeds too synthesize the s adenosylmethionine through a adenosylmethionine synthase. S-adenosylmethionine then interacts with a hydrogen ion through an adenosylmethionine decarboxylase resulting in a carbon dioxide and a S-adenosyl 3-methioninamine. This compound interacts with a putrescine through a spermidine synthase resulting in a spermidine, a hydrogen ion and a S-methyl-5'-thioadenosine. The latter compound is degraded by interacting with a water molecule through a 5' methylthioadenosine nucleosidase resulting in an adenine and a S-methylthioribose which is then release into the environment